# Naphthalene degradation - Sinorhizobium meliloti AK83
KEGG pathway smk00626
Organism: Sinorhizobium meliloti AK83 (Prokaryotes > Bacteria > Alphaproteobacteria > Sinorhizobium)
Projected from a reference pathway through KEGG orthologs, so not all of it need apply to this organism.
Class: Metabolism > Xenobiotics biodegradation and metabolism

Reactions
- 1-Hydroxymethylnaphthalene => 1-Naphthaldehyde. 1-Hydroxymethylnaphthalene + NAD+ <=> 1-Naphthaldehyde + NADH + H+ (R06917, EC 1.1.1.1). Catalysed by alcohol dehydrogenase: Sinme_0680; S-(hydroxymethyl)glutathione dehydrogenase / alcohol dehydrogenase: Sinme_1188, Sinme_3996.
- (2-Naphthyl)methanol => 2-Naphthaldehyde. (2-Naphthyl)methanol + NAD+ <=> 2-Naphthaldehyde + NADH + H+ (R06927, EC 1.1.1.1). Catalysed by alcohol dehydrogenase: Sinme_0680; S-(hydroxymethyl)glutathione dehydrogenase / alcohol dehydrogenase: Sinme_1188, Sinme_3996.
